A KEGG organism pathway
Organism: Salinicoccus halodurans (Prokaryotes > Bacteria > Bacilli > Salinicoccus)
Derived from the reference map by orthology, which does not show that the pathway is active here.

## Reaction sequence 1 (genes listed for only part of it)
Step 1: Nitrate => Nitrite. Nitrite + Acceptor + H2O <=> Nitrate + Reduced acceptor (R00798, EC 1.7.99.-). Catalysed by nitrate reductase / nitrite oxidoreductase, alpha subunit: narZ (AAT16_01235), narZ (AAT16_01540); nitrate reductase / nitrite oxidoreductase, beta subunit: narH (AAT16_01240), narH (AAT16_01545); nitrate reductase gamma subunit: AAT16_01250, AAT16_01555. Alternatively: Nitrate + Hydroquinone <=> Nitrite + Quinone + H2O (R09497, EC 1.7.5.1). Catalysed by nitrate reductase / nitrite oxidoreductase, alpha subunit: narZ; nitrate reductase / nitrite oxidoreductase, beta subunit: narH; nitrate reductase gamma subunit: AAT16_01250, AAT16_01555.
Step 2: Nitrite => Ammonia. Reaction R00787 or R05712. No gene is listed for this step.

Name of this pathway: Nitrogen cycle - Salinicoccus halodurans
KEGG pathway shv01310
Class: Pathway map

This map is essentially the same as map00910 Nitrogen metabolism, but an emphasis here is how chemical compounds are transformed as a biogeochemical cycle and how different microorganisms are involved in specific transformation processes represented by KEGG module M numbers. They include: nitrogen fixation of converting atmospheric nitrogen to ammonia by diazotrophs, such as Rhizobium and Klebsiella, nitrification or oxidation of ammonia to nitrite and nitrate by denitrifying bacteria, such as Nitrosospira, denitrification or reduction of nitrate ultimately to molecular nitrogen by denitrifying bacteria, such as Pseudomonas, dissimilatory nitrate reduction from nitrate to ammonia by many bacteria including Enterobacteria, and annamox or anaerobic ammonium oxidation for conversion of nitrite and ammonium ion directly to molecular nitrogen by certain Planctomycetota. In the nitrogen cycle, eukaryotes are involved only in the energy-consuming assimilatory nitrate reduction. More details of organism groups responsible for each transformation step can be viewed from Taxonomy mapping.
